One subsystem of GCA_003269275.1 (dienerlab/2026_strain_course), a genome-scale metabolic model of an organism or community that the file does not name: 9 reactions and 2 genes.

reaction | equation | compartment | EC | gene rule | PMID
4-hydroxybenzaldehyde:NAD+ oxidoreductase | H2O + NAD + p-Hydroxybenzaldehyde ⇌ 2 H+ + NADH + 4-Hydroxybenzoate | cytosol | 1.2.1.28 | QLTS01000010_1_41 | -
Benzaldehyde:NAD+ oxidoreductase | H2O + NAD + Benzaldehyde ⇌ 2 H+ + NADH + Benzoate | cytosol | 1.2.1.29 | QLTS01000010_1_41 | -
Phenylethylalcohol:NAD+ oxidoreductase | NAD + 2-phenylethanol ⇌ H+ + NADH + alpha-Tolualdehyde | cytosol | 1.1.1.1 | QLTS01000008_1_85 | -
4-Hydroxyphenylethanol:NAD+ oxidoreductase | NAD + Tyrosol ⇌ H+ + NADH + 4-Hydroxyphenylacetaldehyde | cytosol | 1.1.1.1 | QLTS01000008_1_85 | -
p-Methylbenzaldehyde:NADP+ oxidoreductase | H2O + NADP + p-Tolualdehyde ⇌ 2 H+ + NADPH + Toluate | cytosol | 1.2.1.28 | QLTS01000010_1_41 | -
rxn03934 | H2O + NADP + o-Tolualdehyde ⇌ 2 H+ + NADPH + o-Toluate | cytosol | 1.2.1.28 | QLTS01000010_1_41 | -
rxn03935 | H2O + NADP + m-Tolualdehyde ⇌ 2 H+ + NADPH + m-toluate | cytosol | 1.2.1.28 | QLTS01000010_1_41 | -
Benzaldehyde dehydrogenase | H2O + NAD + m-Tolualdehyde ⇌ 2 H+ + NADH + m-toluate | cytosol | 1.2.1.28 | QLTS01000010_1_41 | -
3-hydroxybenzaldehyde:NAD+ oxidoreductase | H2O + NAD + 3-Hydroxybenzaldehyde ⇌ 2 H+ + NADH + 3-Hydroxybenzoate | cytosol | 1.2.1.28 | QLTS01000010_1_41 | -

Genes: QLTS01000010_1_41, QLTS01000008_1_85

Subsystem: 1,3-dimethylbenzene degradation to 3-methylbenzoate